One subsystem of Baa15703 (hariszaf/metabolic_toy_model), a genome-scale metabolic model of Bifidobacterium adolescentis ATCC 15703: 4 reactions and 2 genes.
The model file names no subsystems; reactions are grouped by the subsystem or pathway that their identifiers have in BiGG, VMH, KEGG or MetaCyc, so a group may be only a fragment of its pathway.

reaction | equation | compartment | EC | gene rule | PMID
sn-Glycero-3-phosphocholine glycerophosphohydrolase | H2O + Glycerophosphocholine => H+ + Glycerol-3-phosphate + Choline | cytosol | 3.1.4.2, 3.1.4.46 | ENSB:Kl0mjeOxXL49AMU | -
sn-Glycerol-3-phosphate:NADP+ 2-oxidoreductase | NADP + Glycerol-3-phosphate <=> NADPH + H+ + Glycerone-phosphate | cytosol | 1.1.1.94 | ENSB:DaJHTW17uL7v_L9 | -
sn-Glycerol-3-phosphate:NAD+ 2-oxidoreductase | NAD + Glycerol-3-phosphate <=> NADH + H+ + Glycerone-phosphate | cytosol | 1.1.1.8, 1.1.1.94 | ENSB:DaJHTW17uL7v_L9 | -
sn-Glycero-3-phosphoethanolamine glycerophosphohydrolase | H2O + Glycerophosphoethanolamine => H+ + Glycerol-3-phosphate + Aminoethanol | cytosol | 3.1.4.2, 3.1.4.46 | ENSB:Kl0mjeOxXL49AMU | -

Subsystem: Glycerophospholipid metabolism